971.0 (lanl/friendlyNets): Exchange and demand reactions
Organism: Pseudoselenomonas ruminantium
101 reactions.

Boundary reactions, extracellular space, both ways: H+; Fumarate; Nitrite; Succinate; L-methionine R-oxide; Pb; PPi; Salicin; L-Proline; Na+; Cd2+; Cbl; GLUM; D-Fructose; L-Glutamate; Cu2+; L-Arabinose; D-Mannitol; chromate; Cys-Gly; (R)-3-Hydroxybutanoate; GLCN; NH3; hexanesulfonate; Maltose; K+; Nicotinamide ribonucleotide; Glycerol; Phosphate; L-Methionine; Zn2+; D-Glucose; Sucrose; ethanesulfonate; Dulcose; Taurine; Spermidine; PAN; Xylose; D-Methionine; L-Aspartate; N-Acetyl-D-glucosamine; L-Alanine; Gly-Cys; Ursin; Putrescine; XAN; Sorbitol; Vitamin B12r; Heme; D-Alanine; Galactose; L-Malate; D-Mannose; Fe2+; Isethionate; butanesulfonate; L-Tryptophan; Sulfate; Co2+; L-Methionine S-oxide; 2-Oxoglutarate; Hg2+; L-Cysteate; Nitrate; MOPS; TRHL; D-Ribose; HYXN; Sulfoacetate; Mg; H2S2O3; L-Tyrosine; BIOT; L-Ascorbate; Vitamin B12; methanesulfonate; Uracil; L-Glutamine; L-Phenylalanine; CELB; L-Lysine; Calomide; Ala-Ala; N-Acetylmuramate; Cl-; Oxalate; Formate; H2O; fe3; O2; CO2.
Boundary reactions, cytosol, leaves the system: S-Adenosyl-4-methylthio-2-oxobutanoate; Biomass; glycogen(n-1).
Boundary reactions, extracellular space, enters the system: Thiamin; Mn2+; Ciliatine; GSH; Ca2+; 1,2-Diacyl-sn-glycerol dioctadecanoyl.